Pathway: Amino sugar and nucleotide sugar metabolism - Yersinia enterocolitica subsp. enterocolitica 8081 (serotype 0:8)
KEGG pathway yen00520
Organism: Yersinia enterocolitica subsp. enterocolitica 8081 (serotype 0:8) (Prokaryotes > Bacteria > Enterobacteria > Yersinia)
Projected from a reference pathway through KEGG orthologs, so not all of it need apply to this organism.
Class: Metabolism > Glycan biosynthesis and metabolism

[UDP-MurNAc biosynthesis, Fru-6P => UDP-MurNAc (module M00995, complete in this genome)]
1. D-Fructose 6-phosphate => D-Glucosamine 6-phosphate. L-Glutamine + D-Fructose 6-phosphate <=> L-Glutamate + D-Glucosamine 6-phosphate (R00768, EC 2.6.1.16). Catalysed by glutamine---fructose-6-phosphate transaminase (isomerizing): glmS (YE4203).
2. D-Glucosamine 6-phosphate <=> alpha-D-Glucosamine 1-phosphate. alpha-D-Glucosamine 1-phosphate <=> D-Glucosamine 6-phosphate (R02060, EC 5.4.2.10). Catalysed by phosphoglucosamine mutase: mrsA (YE0430).
3. alpha-D-Glucosamine 1-phosphate => N-Acetyl-alpha-D-glucosamine 1-phosphate. Acetyl-CoA + alpha-D-Glucosamine 1-phosphate <=> CoA + N-Acetyl-alpha-D-glucosamine 1-phosphate (R05332, EC 2.3.1.157). Catalysed by bifunctional UDP-N-acetylglucosamine pyrophosphorylase / glucosamine-1-phosphate N-acetyltransferase: glmU (YE4204).
4. N-Acetyl-alpha-D-glucosamine 1-phosphate => UDP-N-acetyl-alpha-D-glucosamine. UTP + N-Acetyl-alpha-D-glucosamine 1-phosphate <=> Diphosphate + UDP-N-acetyl-alpha-D-glucosamine (R00416, EC 2.7.7.23). Catalysed by bifunctional UDP-N-acetylglucosamine pyrophosphorylase / glucosamine-1-phosphate N-acetyltransferase: glmU.
5. UDP-N-acetyl-alpha-D-glucosamine => UDP-N-acetyl-3-(1-carboxyvinyl)-D-glucosamine. Phosphoenolpyruvate + UDP-N-acetyl-alpha-D-glucosamine <=> UDP-N-acetyl-3-(1-carboxyvinyl)-D-glucosamine + Orthophosphate (R00660, EC 2.5.1.7). Catalysed by UDP-N-acetylglucosamine 1-carboxyvinyltransferase: murA (YE3746).
6. UDP-N-acetyl-3-(1-carboxyvinyl)-D-glucosamine => UDP-N-acetylmuramate. UDP-N-acetylmuramate + NAD+ <=> UDP-N-acetyl-3-(1-carboxyvinyl)-D-glucosamine + NADH + H+ (R03191, EC 1.3.1.98). Catalysed by UDP-N-acetylmuramate dehydrogenase: murB (YE0274). Alternatively: UDP-N-acetylmuramate + NADP+ <=> UDP-N-acetyl-3-(1-carboxyvinyl)-D-glucosamine + NADPH + H+ (R03192, EC 1.3.1.98). Catalysed by UDP-N-acetylmuramate dehydrogenase: murB.

[UDP-Glc biosynthesis, Glc => UDP-Glc (module M00549, complete in this genome)]
1. alpha-D-Glucose => alpha-D-Glucose 6-phosphate. ATP + alpha-D-Glucose <=> ADP + alpha-D-Glucose 6-phosphate (R01786, EC 2.7.1.2). Catalysed by glucokinase: glk (YE1225).
2. alpha-D-Glucose 6-phosphate <=> D-Glucose 1-phosphate. D-Glucose 1-phosphate <=> alpha-D-Glucose 6-phosphate (R00959, EC 5.4.2.2). Catalysed by phosphoglucomutase: pgm (YE2967).
3. D-Glucose 1-phosphate <=> UDP-glucose. UTP + D-Glucose 1-phosphate <=> Diphosphate + UDP-glucose (R00289, EC 2.7.7.9). Catalysed by UTP--glucose-1-phosphate uridylyltransferase: galF (YE2777), galU (YE2778).

[GDP-Man biosynthesis, Fru-6P => GDP-Man (module M01000, complete in this genome)]
1. D-Fructose 6-phosphate <=> D-Mannose 6-phosphate. D-Mannose 6-phosphate <=> D-Fructose 6-phosphate (R00772, EC 5.3.1.8). Catalysed by mannose-6-phosphate isomerase: manA (YE2015), manA (YE4098).
2. D-Mannose 6-phosphate <=> D-Mannose 1-phosphate (R01818, EC 5.4.2.8). Catalysed by phosphomannomutase: manB (YE3072).
3. D-Mannose 1-phosphate <=> GDP-mannose. GTP + D-Mannose 1-phosphate <=> Diphosphate + GDP-mannose (R00885, EC 2.7.7.13). Catalysed by mannose-1-phosphate guanylyltransferase: manC (YE3073).

[UDP-Gal biosynthesis, Gal => UDP-Gal (module M00554, complete in this genome)]
1. alpha-D-Galactose => alpha-D-Galactose 1-phosphate. ATP + alpha-D-Galactose <=> ADP + alpha-D-Galactose 1-phosphate (R01092, EC 2.7.1.6). Catalysed by galactokinase: galK (YE2919).
2. alpha-D-Galactose 1-phosphate <=> UDP-alpha-D-galactose. UDP-glucose + alpha-D-Galactose 1-phosphate <=> D-Glucose 1-phosphate + UDP-alpha-D-galactose (R00955, EC 2.7.7.12). Catalysed by UDPglucose--hexose-1-phosphate uridylyltransferase: galT (YE2918).

[Further reactions]
  1,6-Anhydro-N-acetyl-beta-muramate => N-Acetylmuramic acid 6-phosphate. ATP + 1,6-Anhydro-N-acetyl-beta-muramate + H2O <=> ADP + N-Acetylmuramic acid 6-phosphate (R12755, EC 2.7.1.170). Catalysed by anhydro-N-acetylmuramic acid kinase: YE2142.
  UDP-glucose => UDP-glucuronate. UDP-glucose + H2O + 2 NAD+ <=> UDP-glucuronate + 2 NADH + 2 H+ (R00286, EC 1.1.1.22). Catalysed by UDPglucose 6-dehydrogenase: YE2242.
  N-Acetyl-D-glucosamine => N-Acetyl-D-glucosamine 6-phosphate. ATP + N-Acetyl-D-glucosamine <=> ADP + N-Acetyl-D-glucosamine 6-phosphate (R01201, EC 2.7.1.59). Catalysed by N-acetylglucosamine kinase: YE1713.
  UDP-glucose <=> UDP-alpha-D-galactose (R00291, EC 5.1.3.2). Catalysed by UDP-glucose 4-epimerase: galE (YE2917), galE (YE3071).
  D-Glucosamine 6-phosphate => D-Fructose 6-phosphate. D-Glucosamine 6-phosphate + H2O <=> D-Fructose 6-phosphate + Ammonia (R00765, EC 3.5.99.6). Catalysed by glucosamine-6-phosphate deaminase: nagB (YE2979).
  UDP-N-acetyl-alpha-D-glucosamine <=> UDP-N-acetyl-D-mannosamine (R00420, EC 5.1.3.14). Catalysed by UDP-N-acetylglucosamine 2-epimerase (non-hydrolysing): rffE (YE0171).
  N-Acetyl-D-mannosamine => N-Acetyl-D-mannosamine 6-phosphate. ATP + N-Acetyl-D-mannosamine <=> ADP + N-Acetyl-D-mannosamine 6-phosphate (R02705, EC 2.7.1.60). Catalysed by N-acylmannosamine kinase: YE1190.
  N-Acetyl-D-mannosamine 6-phosphate <=> N-Acetyl-D-glucosamine 6-phosphate. N-Acetyl-D-glucosamine 6-phosphate <=> N-Acetyl-D-mannosamine 6-phosphate (R02087, EC 5.1.3.9). Catalysed by N-acylglucosamine-6-phosphate 2-epimerase: YE1189.
  N-Acetyl-D-glucosamine 6-phosphate => D-Glucosamine 6-phosphate. N-Acetyl-D-glucosamine 6-phosphate + H2O <=> D-Glucosamine 6-phosphate + Acetate (R02059, EC 3.5.1.25). Catalysed by N-acetylglucosamine-6-phosphate deacetylase: nagA (YE2980).
  N-Acetyl-D-glucosamine => N-Acetyl-D-glucosamine 6-phosphate. Protein N(pi)-phospho-L-histidine + N-Acetyl-D-glucosamine <=> Protein histidine + N-Acetyl-D-glucosamine 6-phosphate (R05199, EC 2.7.1.193). Catalysed by sugar PTS system EIIA component: crr (YE1205); N-acetylglucosamine PTS system EIICBA or EIICB component: nagE (YE2978).
  Chitobiose => N-Acetyl-D-glucosamine. Chitobiose + H2O <=> 2 N-Acetyl-D-glucosamine (R00022, EC 3.2.1.52). Catalysed by beta-N-acetylhexosaminidase: ycfO (YE1705), YE3687; hexosaminidase: chb (YE2974).
  N-Acetylmuramic acid 6-phosphate <=> N-Acetyl-D-glucosamine 6-phosphate. (R)-Lactate + N-Acetyl-D-glucosamine 6-phosphate <=> N-Acetylmuramic acid 6-phosphate + H2O (R08555, EC 4.2.1.126). Catalysed by N-acetylmuramic acid 6-phosphate etherase: YE1027, YE3689.
  N-Acetylmuramate => N-Acetylmuramic acid 6-phosphate. N-Acetylmuramate + Protein N(pi)-phospho-L-histidine <=> N-Acetylmuramic acid 6-phosphate + Protein histidine (R08559, EC 2.7.1.192). Catalysed by sugar PTS system EIIA component: crr; N-acetylmuramic acid PTS system EIICB component: YE3690.
  alpha-D-Glucose 6-phosphate <=> beta-D-Fructose 6-phosphate (R02740, EC 5.3.1.9). Catalysed by glucose-6-phosphate isomerase: pgi (YE3870).
  alpha-D-Glucose 6-phosphate <=> D-Fructose 6-phosphate (R13199, EC 5.3.1.9). Catalysed by glucose-6-phosphate isomerase: pgi.
  D-Glucose 1-phosphate <=> ADP-glucose. ATP + D-Glucose 1-phosphate <=> Diphosphate + ADP-glucose (R00948, EC 2.7.7.27). Catalysed by glucose-1-phosphate adenylyltransferase: glgC2 (YE2601), glgC (YE4011).
  D-Glucose 1-phosphate <=> CDP-glucose. CTP + D-Glucose 1-phosphate <=> Diphosphate + CDP-glucose (R00956, EC 2.7.7.33). Catalysed by glucose-1-phosphate cytidylyltransferase: ddhA (YE3087).
  D-Glucose 1-phosphate => dTDP-glucose. dTTP + D-Glucose 1-phosphate <=> Diphosphate + dTDP-glucose (R02328, EC 2.7.7.24). Catalysed by glucose-1-phosphate thymidylyltransferase: rffH (YE0174).
  D-Mannose => D-Mannose 6-phosphate. Protein N(pi)-phospho-L-histidine + D-Mannose <=> Protein histidine + D-Mannose 6-phosphate (R02630, EC 2.7.1.191). Catalysed by mannose PTS system EIIAB component: manX (YE1777); mannose PTS system EIIC component: manY (YE1776); mannose PTS system EIID component: manZ (YE1775).
  D-Fructose => D-Fructose 6-phosphate. ATP + D-Fructose <=> ADP + D-Fructose 6-phosphate (R00760, EC 2.7.1.4). Catalysed by fructokinase: scrK (YE0554), YE3185, YE4106.
  D-Glucose => alpha-D-Glucose 6-phosphate. Protein N(pi)-phospho-L-histidine + D-Glucose <=> Protein histidine + alpha-D-Glucose 6-phosphate (R02738, EC 2.7.1.199). Catalysed by sugar PTS system EIIA component: crr; glucose PTS system EIICB or EIICBA component: ptsG (YE1643); maltose/glucose PTS system EIICB component: malX (YE2011).

[Compounds on the reference map, across all species]
UDP-glucose; D-Glucose; UDP-N-acetyl-alpha-D-glucosamine; UDP-alpha-D-galactose; D-Fructose 6-phosphate; D-Fructose; GDP-mannose; D-Glucose 1-phosphate; N-Acetyl-D-glucosamine; D-Mannose; UDP-glucuronate; D-Xylose; UDP-D-xylose; D-Glucuronate; UDP-N-acetyl-D-galactosamine; D-Arabinose; L-Arabinose; alpha-D-Glucose; D-Mannose 6-phosphate; GDP-L-fucose; D-Glucosamine; D-Galacturonate; D-Glucosamine 6-phosphate; N-Acetyl-D-glucosamine 6-phosphate; GDP-glucose; alpha-D-Galactose 1-phosphate; Chitin; ADP-glucose; CDP-glucose; UDP-D-galacturonate; D-Mannose 1-phosphate; N-Acetyl-D-mannosamine; alpha-D-Glucose 6-phosphate; Pectin; Chitosan; dTDP-glucose; UDP-L-arabinose; GDP-D-mannuronate; alpha-D-Galactose; L-Fucose; UDP-N-acetylmuramate; N-Acetyl-D-galactosamine; UDP-N-acetyl-D-mannosamine; UDP-apiose; Chitobiose; D-Galactosamine; GDP-L-galactose; 1,4-beta-D-Xylan; Arabinan; N-Acetylmuramate; L-Fucose 1-phosphate; UDP-alpha-D-galactofuranose; alpha-D-Xylose 1-phosphate; beta-L-Arabinose 1-phosphate; 1-Phospho-alpha-D-galacturonate; N-Acetyl-D-mannosamine 6-phosphate; N-Acetyl-alpha-D-glucosamine 1-phosphate; UDP-N-acetyl-3-(1-carboxyvinyl)-D-glucosamine; D-Glucuronate 1-phosphate; D-Glucosaminide; alpha-D-Glucosamine 1-phosphate; N-Acetyl-D-galactosamine 6-phosphate; D-Galactosamine 6-phosphate; UDP-6-sulfoquinovose; GDP-L-gulose; alpha-D-Arabinopyranose 1-phosphate; N-Acetylmuramic acid 6-phosphate; GDP-D-arabinopyranose; N-Acetyl-alpha-D-galactosamine 1-phosphate; UDP-L-arabinofuranose; 1,6-Anhydro-N-acetyl-beta-muramate; N-Acetylmuramic acid alpha-1-phosphate; alpha-D-Galactosamine 1-phosphate

[Modules complete in this genome]
  UDP-Glc biosynthesis, Glc => UDP-Glc (M00549)
  UDP-Gal biosynthesis, Gal => UDP-Gal (M00554)
  UDP-GlcNAc biosynthesis, prokaryotes, Fru-6P => UDP-GlcNAc (M00909)
  UDP-MurNAc biosynthesis, Fru-6P => UDP-MurNAc (M00995)
  GDP-Man biosynthesis, Fru-6P => GDP-Man (M01000)

[Related pathways]
  Glycolysis / Gluconeogenesis; Pentose and glucuronate interconversions; Fructose and mannose metabolism; Galactose metabolism; Ascorbate and aldarate metabolism; Starch and sucrose metabolism; Streptomycin biosynthesis; Polyketide sugar unit biosynthesis; Acarbose and validamycin biosynthesis; Lipopolysaccharide biosynthesis; Biosynthesis of various nucleotide sugars; Peptidoglycan biosynthesis
